One subsystem of Model Exported from COBRA Toolbox (pkocabas80/iPichia2), a genome-scale metabolic model of Komagataella phaffii GS115: 5 reactions and 2 genes.

1. ATP:(R)-glycerate 3-phosphotransferase
   ATP + d-glycerate -> ADP + 3-phospho-d-glycerate  (cytosol)
   Note: Included by getKEGGModelFromOrganism (without HMMs) Closed in the default model.

2. D-Glycerate:NAD+ 2-oxidoreductase
   nad+ + d-glycerate -> h+ + NADH + hydroxypyruvate  (cytosol)
   Genes: PAS_chr4_0593
   Note: Included by getKEGGModelFromOrganism (without HMMs) Closed in the default model.

3. L-Serine:glyoxylate aminotransferase
   l-serine + glyoxylate -> glycine + hydroxypyruvate  (cytosol)
   Note: Included by getKEGGModelFromOrganism (without HMMs) Closed in the default model.

4. D-serine ammonia-lyase
   d-serine -> ammonium + pyruvate  (cytosol)
   Genes: PAS_chr3_0186
   Note: Included by getKEGGModelFromOrganism (without HMMs) Closed in the default model.

5. L-Serine:pyruvate aminotransferase
   pyruvate + l-serine -> l-alanine + hydroxypyruvate  (cytosol)
   Note: Included by getKEGGModelFromOrganism (without HMMs) Closed in the default model.

Subsystem: Glycine, serine and threonine metabolism